PS_utrecht_gapfilled_RCH2-fructose (NJPBioInfoProjects/bf768_final_project_psimiae_database): Reactions with no subsystem
Organism: an organism or community that the file does not name
27 reactions and 12 genes.

- => DNA replication in the cytosol. DNA replication, encoded by PS417_25385 and PS417_22260. MetaNetX MNXR137716.
- 0.200831 L-Aspartate + 0.135407 GTP + 0.0127143 TTP + 0.00280616 Riboflavin + DNA replication + 0.00280616 Cl- + 0.00280616 FMN + 0.00280616 FAD + 0.0193237 dGTP + 0.00280616 BIOT + 0.00280616 Sulfate + 0.00280616 Ca2+ + 0.00280616 ACP + 0.00280616 Pyridoxal phosphate + 0.00280616 NADP + 0.219088 L-Glutamine + 0.00280616 Cu2+ + 0.00280616 Ubiquinone-8 + 0.00280616 fe3 + 0.00280616 5-Methyltetrahydrofolate + 0.120677 L-Tyrosine + 0.00280616 Putrescine + 0.00280616 2-Demethylmenaquinone 8 + 0.0250106 Bactoprenyl diphosphate + 0.352233 L-Valine + 0.00280616 K+ + 0.00280616 GSH + 0.00280616 Tetrahydrofolate + Protein biosynthesis + 0.241799 L-Isoleucine + 0.0841036 CTP + 0.00280616 UDP-N-acetylglucosamine + 0.0250106 Peptidoglycan polymer (n subunits) + 0.0311453 phosphatidylethanolamine dioctadecanoyl + 0.285438 L-Lysine + 0.00280616 Calomide + 0.00280616 Menaquinone 8 + 0.127801 L-Methionine + 0.00280616 NAD + 0.00280616 Mg + 0.0193237 dCTP + 0.00280616 Siroheme + 0.0311453 Stearoylcardiolipin (B. subtilis) + 0.200831 L-Asparagine + 0.211073 L-Threonine + 0.179456 L-Serine + 0.00280616 Spermidine + 0.00280616 Co2+ + 0.50987 Glycine + 0.0250106 core oligosaccharide lipid A + 0.154519 L-Phenylalanine + 0.427934 L-Alanine + 0.184355 L-Proline + 0.0792636 L-Histidine + 0.00280616 Mn2+ + 0.246697 L-Arginine + 0.00280616 S-Adenosyl-L-methionine + 0.0761465 L-Cysteine + 0.00280616 TPP + 0.00280616 10-Formyltetrahydrofolate + 0.0311453 Phosphatidylglycerol dioctadecanoyl + 0.00280616 CoA + 40.1102 ATP + 0.219088 L-Glutamate + RNA transcription + 0.00280616 Fe2+ + 0.0127143 dATP + 0.00280616 Heme + 0.0908319 UTP + 35.5403 H2O + 0.375389 L-Leucine + 0.0472019 L-Tryptophan + 0.00280616 Zn2+ => 40 H+ + 0.484594 PPi + 0.0250106 Peptidoglycan polymer (n-1 subunits) + 40 ADP + 0.00280616 apo-ACP + Biomass + 39.9972 Phosphate + 0.00280616 Dimethylbenzimidazole + 0.00280616 Cobinamide in the cytosol. GramNegativeBiomass auto biomass, no gene assigned.
- Undecaprenyl-diphospho-N-acetylmuramoyl--N-acetylglucosamine-L-ala-D-glu-meso-2-6-diaminopimeloyl-D-ala-D-ala + Peptidoglycan polymer (n-1 subunits) => Bactoprenyl diphosphate + Peptidoglycan polymer (n subunits) in the cytosol. Peptidoglycan subunit synthesis, no gene assigned. MetaNetX MNXR136199.
- => Protein biosynthesis in the cytosol. Protein biosynthesis, encoded by PS417_06295. MetaNetX MNXR137715.
- hexadecanoyl-acp + Malonyl-acyl-carrierprotein- => CO2 + ACP + 3-Oxooctodecanoyl-ACP in the cytosol. 3-Oxooctodecanoyl-ACP:malonyl-[acyl-carrier-protein] C-acyltransferase (decarboxylating) (EC 2.3.1.0), encoded by PS417_08975 and PS417_20570 and PS417_02030 and PS417_02120 and PS417_13680 and PS417_21430 and PS417_02045. MetaNetX MNXR134955.
- Myristoyl-CoA + ACP => CoA + Myristoyl-ACP in the cytosol. [Acyl-carrier-protein] acetyltransferase, no gene assigned. MetaNetX MNXR123649.
- H2O + 5-Hydroxyisourate => CO2 + H+ + (R)-Allantoin in the cytosol. rxn04132, no gene assigned. KEGG R06063; MetaNetX MNXR110012.
- H2O + 5-Hydroxyisourate => CO2 + H+ + Allantoin in the cytosol. rxn04133, no gene assigned. KEGG R06064; MetaNetX MNXR134600, MNXR110013.
- NH3 + Glyoxalate => H2O + Iminoglycine in the cytosol. RXN-13329, no gene assigned. Rhea 33350, 33348; KEGG R10245; MetaNetX MNXR113603.
- Acetylphosphate + H2O + trdox + NH3 => Phosphate + H+ + Glycine + trdrd in the cytosol. acetyl-phosphate ammonia:thioredoxin disulfide oxidoreductase(glycine-forming) (EC 1.21.4.2), no gene assigned. Rhea 12235; KEGG R07226.
- Acetate + Glycine + 2 H+ + NADH => NAD + L-Threonine + H2O in the cytosol. Threonine dehydrogenase, no gene assigned. MetaNetX MNXR137383.
- 2 2-Octaprenylphenol + O2 => 2 2-Octaprenyl-6-hydroxyphenol in the cytosol. 2-octaprenylphenol hydroxylase, no gene assigned.
- H2O + CO2 + ATP + AIR => 5'-Phosphoribosyl-4-carboxy-5-aminoimidazole + Phosphate + 2 H+ + ADP in the cytosol. phosphoribosylaminoimidazole carboxylase (ATP-dependent), no gene assigned. MetaNetX MNXR136160.
- H+ + Oxaloacetate + NADH + NH3 => NAD + H2O + L-Aspartate in the cytosol. L-aspartate:NAD+ oxidoreductase (deaminating) (EC 1.4.1.21), no gene assigned. Rhea 11791; KEGG R07164; MetaNetX MNXR110863.
- NH3 + L-Aspartate + ATP => L-Asparagine + H+ + Phosphate + ADP in the cytosol. L-Aspartate:ammonia ligase (ADP-forming) (EC 6.3.1.4), no gene assigned. Rhea 14200; KEGG R00482; MetaNetX MNXR106551.
- D-fructose-6-phosphate + NH3 => D-Glucosamine1-phosphate + H2O in the cytosol. Glucosamine-6-phosphate deaminase, no gene assigned. MetaNetX MNXR142526.
- 2 Phosphatidylglycerol dioctadecanoyl => Stearoylcardiolipin (B. subtilis) + Glycerol in the cytosol. stearoyl-cardiolipin synthase, no gene assigned. MetaNetX MNXR136332.
- Hexadecenoyl-ACP + NADH + H+ => Palmitoyl-ACP + NAD in the cytosol. Hexadecanoyl-[acyl-carrier protein]:malonyl-CoA  C-acyltransferase, no gene assigned. MetaNetX MNXR137755.
- all-trans-Heptaprenyl diphosphate + Isopentenyldiphosphate => PPi + Farnesylfarnesylgeraniol + H+ in the cytosol. rxn12008 (EC 2.5.1.-), no gene assigned. KEGG R05611; MetaNetX MNXR109713.
- CoA + Pyruvate + Oxidizedferredoxin => CO2 + Acetyl-CoA + Reducedferredoxin + H+ in the cytosol. pyruvate ferredoxin oxidoreductase (EC 1.2.7.1), no gene assigned. MetaNetX MNXR135089.
- Acetyl-CoA + CO2 + H2O + ATP => ADP + Phosphate + Malonyl-CoA + 2 H+ in the cytosol. acetyl-CoA carboxylase carboxyl transferase subunit alpha, no gene assigned. MetaNetX MNXR136549.
- L-Alanine + Acetyl-CoA => 2-Amino-4-oxopentanoate + CoA in the cytosol. rxn00281 (EC 2.3.1.-), no gene assigned. MetaNetX MNXR134215.
- 6 H+ + 3 Reducedferredoxin + Sulfite => H2S + 3 Oxidizedferredoxin + 3 H2O in the cytosol. sulphite reductase (EC 1.8.7.1), no gene assigned. MetaNetX MNXR135077.
- H2O + 2 ATP + 2 L-Glutamine + Hydrogenobyrinate => 2 ADP + PPi + 2 L-Glutamate + H+ + Hydrogenobyrinate diamide in the cytosol. Hydrogenobyrinate  <=> Hydrogenobyrinate a,c diamide, encoded by PS417_19700 and PS417_20060. MetaNetX MNXR103405.
- Pyruvate + L-Glutamate + H+ + ABEE => Chorismate + L-Glutamine in the cytosol. para-aminobenzoate synthetase component II, no gene assigned. MetaNetX MNXR136577.
- H+ + S-Adenosyl-homocysteine + 5-Methyltetrahydropteroyltri-L-glutamate => S-Adenosyl-L-methionine + Tetrahydropteroyltri-L-glutamate in the cytosol. Methyltransferase (EC 2.1.1.-), no gene assigned. MetaNetX MNXR136766.
- Tetrahydropteroyltri-L-glutamate + H+ + NADH + L-Serine => Glycine + 5-Methyltetrahydropteroyltri-L-glutamate + NAD + H2O in the cytosol. 5-methyltetrahydropteroyltri-l-glutamate synthesis, no gene assigned. MetaNetX MNXR136814.